blankName (saracardoso/Metabolic_Models): Cholesterol biosynthesis 3 (Kandustch-Russell pathway)
Organism: Homo sapiens
16 reactions and 9 genes.

1. MAR01535, EC 1.3.1.72
   H+ + lanosterol + NADPH -> 24,25-dihydrolanosterol + NADP+  (cytosol)
   Genes: DHCR24
   Rhea 33920, 33919; KEGG R03689 Closed in the default model.

2. MAR01536, EC 1.14.13.70
   24,25-dihydrolanosterol + H+ + NADPH + O2 -> 4,4-dimethyl-14alpha-hydroxymethyl-5alpha-cholesta-8-en-3beta-ol + H2O + NADP+  (cytosol)
   Genes: CYP51A1 Closed in the default model.

3. MAR01538, EC 1.14.13.70
   4,4-dimethyl-14alpha-hydroxymethyl-5alpha-cholesta-8-en-3beta-ol + H+ + NADPH + O2 -> 4,4-dimethyl-14alpha-formyl-5alpha-cholesta-8-en-3beta-ol + 2 H2O + NADP+  (cytosol)
   Genes: CYP51A1 Closed in the default model.

4. MAR01539, EC 1.14.13.70
   4,4-dimethyl-14alpha-formyl-5alpha-cholesta-8-en-3beta-ol + NADPH + O2 -> 4,4-dimethyl-5alpha-cholesta-8,14-dien-3-beta-ol + formate + H2O + NADP+  (cytosol)
   Genes: CYP51A1 Closed in the default model.

5. MAR01540, EC 1.3.1.70
   4,4-dimethyl-5alpha-cholesta-8,14-dien-3-beta-ol + H+ + NADPH -> 4,4-dimethyl-5alpha-cholesta-8-en-3-beta-ol + NADP+  (cytosol)
   Genes: LBR or TM7SF2
   Evidence: PMID 11111101
   KEGG R07499 Closed in the default model.

6. MAR01543, EC 1.14.13.72
   4,4-dimethyl-5alpha-cholesta-8-en-3-beta-ol + H+ + NADPH + O2 -> 4alpha-hydroxymethyl-4beta-methyl-5alpha-cholesta-8-en-3beta-ol + H2O + NADP+  (cytosol)
   Genes: MSMO1 or FAXDC2 Closed in the default model.

7. MAR01544, EC 1.14.13.72
   4alpha-hydroxymethyl-4beta-methyl-5alpha-cholesta-8-en-3beta-ol + H+ + NADPH + O2 -> 4alpha-formyl-4beta-methyl-5alpha-cholesta-8-en-3beta-ol + 2 H2O + NADP+  (cytosol)
   Genes: MSMO1 or FAXDC2 Closed in the default model.

8. MAR01545, EC 1.14.13.72
   4alpha-formyl-4beta-methyl-5alpha-cholesta-8-en-3beta-ol + H+ + NADPH + O2 -> 4alpha-carboxy-4beta-methyl-5alpha-cholesta-8-en-3beta-ol + H2O + NADP+  (cytosol)
   Genes: MSMO1 or FAXDC2 Closed in the default model.

9. MAR01546, EC 1.1.1.170
   4alpha-carboxy-4beta-methyl-5alpha-cholesta-8-en-3beta-ol + NADP+ -> 4alpha-methyl-5alpha-cholesta-8-en-3-one + CO2 + H+ + NADPH  (cytosol)
   Genes: NSDHL Closed in the default model.

10. MAR01547, EC 1.1.1.270
   4alpha-methyl-5alpha-cholesta-8-en-3-one + H+ + NADPH -> 4alpha-methyl-cholesta-8-enol + NADP+  (cytosol)
   Genes: HSD17B7 Closed in the default model.

11. MAR01548, EC 1.14.13.72
   4alpha-methyl-cholesta-8-enol + H+ + NADPH + O2 -> 4alpha-hydroxymethyl-5alpha-cholesta-8-en-3beta-ol + H2O + NADP+  (cytosol)
   Genes: MSMO1 or FAXDC2 Closed in the default model.

12. MAR01549, EC 1.14.13.72
   4alpha-hydroxymethyl-5alpha-cholesta-8-en-3beta-ol + H+ + NADPH + O2 -> 4alpha-formyl-5alpha-cholesta-8-en-3beta-ol + 2 H2O + NADP+  (cytosol)
   Genes: MSMO1 or FAXDC2 Closed in the default model.

13. MAR01550, EC 1.14.13.72
   4alpha-formyl-5alpha-cholesta-8-en-3beta-ol + H+ + NADPH + O2 -> 4alpha-carboxy-5alpha-cholesta-8-en-3beta-ol + H2O + NADP+  (cytosol)
   Genes: MSMO1 or FAXDC2 Closed in the default model.

14. MAR01551, EC 1.1.1.170
   4alpha-carboxy-5alpha-cholesta-8-en-3beta-ol + NADP+ -> 5alpha-cholesta-8-en-3-one + CO2 + H+ + NADPH  (cytosol)
   Genes: NSDHL Closed in the default model.

15. MAR01552, EC 1.1.1.270
   5alpha-cholesta-8-en-3-one + H+ + NADPH -> cholestenol + NADP+  (cytosol)
   Genes: HSD17B7 Closed in the default model.

16. MAR01553, EC 5.3.3.5
   cholestenol -> lathosterol  (cytosol)
   Genes: EBP
   Evidence: PMID 11111101, 12133002, 4475632, 5810070
   KEGG R03353; MetaNetX MNXR108113, MNXR96687

Genes: DHCR24, CYP51A1, LBR, TM7SF2, MSMO1, FAXDC2, NSDHL, HSD17B7, EBP